guanosine nucleotides degradation III in an organism or community that the file does not name
Subsystem of GCA_003269275.1 (dienerlab/2026_strain_course), a genome-scale metabolic model of an organism or community that the file does not name. It holds 26 reactions and 2 genes.

- H2O + AMP => Phosphate + Adenosine in the cytosol. Adenosine 5'-monophosphate phosphohydrolase (EC 3.1.3.5), encoded by QLTS01000009_1_124.
- Phosphate + Adenosine <=> Ribose 1-phosphate + Adenine in the cytosol. Adenosine:phosphate alpha-D-ribosyltransferase (EC 2.4.2.1), encoded by QLTS01000001_1_92.
- Phosphate + Deoxyadenosine <=> Adenine + deoxyribose-1-phosphate in the cytosol. Deoxyadenosine:orthophosphate ribosyltransferase (EC 2.4.2.1), encoded by QLTS01000001_1_92.
- Phosphate + Deoxyguanosine <=> Guanine + deoxyribose-1-phosphate in the cytosol. Deoxyguanosine:orthophosphate ribosyltransferase (EC 2.4.2.1), encoded by QLTS01000001_1_92.
- Phosphate + Guanosine <=> Ribose 1-phosphate + Guanine in the cytosol. guanosine:phosphate alpha-D-ribosyltransferase (EC 2.4.2.1), encoded by QLTS01000001_1_92.
- Phosphate + Inosine <=> Ribose 1-phosphate + HYXN in the cytosol. inosine:phosphate alpha-D-ribosyltransferase (EC 2.4.2.1), encoded by QLTS01000001_1_92.
- Phosphate + Deoxyinosine <=> HYXN + deoxyribose-1-phosphate in the cytosol. Deoxyinosine:orthophosphate ribosyltransferase (EC 2.4.2.1), encoded by QLTS01000001_1_92.
- Phosphate + Deoxyuridine <=> Uracil + deoxyribose-1-phosphate in the cytosol. deoxyuridine:orthophosphate 2-deoxy-D-ribosyltransferase (EC 2.4.2.1), encoded by QLTS01000001_1_92.
- Phosphate + Nebularine <=> Ribose 1-phosphate + Purine in the cytosol. purine-nucleoside:phosphate ribosyltransferase (EC 2.4.2.1), encoded by QLTS01000001_1_92.
- H2O + CMP => Phosphate + Cytidine in the cytosol. Cytidine-5'-monophosphate phosphohydrolase (EC 3.1.3.5), encoded by QLTS01000009_1_124.
- H2O + UMP => Phosphate + Uridine in the cytosol. Uridine 5'-monophosphate phosphohydrolase (EC 3.1.3.5), encoded by QLTS01000009_1_124.
- H2O + IMP => Phosphate + Inosine in the cytosol. Inosine 5'-monophosphate phosphohydrolase (EC 3.1.3.5), encoded by QLTS01000009_1_124.
- H2O + GMP => Phosphate + Guanosine in the cytosol. Guanosine 5'-monophosphate phosphohydrolase (EC 3.1.3.5), encoded by QLTS01000009_1_124.
- H2O + dTMP => Phosphate + Thymidine in the cytosol. Thymidylate 5'-phosphohydrolase (EC 3.1.3.5), encoded by QLTS01000009_1_124.
- H2O + dCMP => Phosphate + Deoxycytidine in the cytosol. 2'-Deoxycytidine 5'-monophosphate phosphohydrolase (EC 3.1.3.5), encoded by QLTS01000009_1_124.
- H2O + dGMP => Phosphate + Deoxyguanosine in the cytosol. 2'-Deoxyguanosine 5'-monophosphate phosphohydrolase (EC 3.1.3.5), encoded by QLTS01000009_1_124.
- H2O + dAMP => Phosphate + Deoxyadenosine in the cytosol. 2'-Deoxyadenosine 5'-monophosphate phosphohydrolase (EC 3.1.3.5), encoded by QLTS01000009_1_124.
- H2O + dUMP => Phosphate + Deoxyuridine in the cytosol. 2'-Deoxyuridine 5'-monophosphate phosphohydrolase (EC 3.1.3.5), encoded by QLTS01000009_1_124.
- H2O + Nicotinamide ribonucleotide => Phosphate + N-Ribosylnicotinamide in the cytosol. Nicotinamide ribonucleotide phosphohydrolase (EC 3.1.3.5), encoded by QLTS01000009_1_124.
- Phosphate + N-Ribosylnicotinamide => H+ + Ribose 1-phosphate + Nicotinamide in the cytosol. N-Ribosylnicotinamide:orthophosphate ribosyltransferase (EC 2.4.2.1), encoded by QLTS01000001_1_92.
- H2O + XMP => Phosphate + Xanthosine in the cytosol. Xanthosine 5'-phosphate phosphohydrolase (EC 3.1.3.5), encoded by QLTS01000009_1_124.
- Phosphate + Xanthosine => Ribose 1-phosphate + XAN in the cytosol. Xanthosine:orthophosphate ribosyltransferase (EC 2.4.2.1), encoded by QLTS01000001_1_92.
- H2O + Nicotinate ribonucleotide => Phosphate + Nicotinate D-ribonucleoside in the cytosol. Nicotinate D-ribonucleotide phosphohydrolase (EC 3.1.3.5), encoded by QLTS01000009_1_124.
- Phosphate + Nicotinate D-ribonucleoside => H+ + Ribose 1-phosphate + Niacin in the cytosol. Nicotinate D-ribonucleoside:orthophosphate ribosyltransferase (EC 2.4.2.1), encoded by QLTS01000001_1_92.
- H2O + 5'-Ribonucleotide => Phosphate + H+ + Ribonucleoside in the cytosol. 5'-ribonucleotide phosphohydrolase (EC 3.1.3.5), encoded by QLTS01000009_1_124.
- H2O + dIMP => Phosphate + Deoxyinosine in the cytosol. 5'-nucleotidase (dIMP) (EC 3.1.3.5), encoded by QLTS01000009_1_124.

Genes: QLTS01000009_1_124, QLTS01000001_1_92